One subsystem of Peptostreptococcaceae_MAG_01__testmultiplegenomes_RAST_fbamodel_SEED_model (TheMEMOLab/SalmonMicrobialGenomeAtlas_SMGA), a genome-scale metabolic model of an organism or community that the file does not name: 3 reactions and 2 genes.
The model file names no subsystems; reactions are grouped by the subsystem or pathway that their identifiers have in BiGG, VMH, KEGG or MetaCyc, so a group may be only a fragment of its pathway.

reaction | equation | compartment | EC | gene rule | PMID
UDP-N-acetylmuramate:L-alanine ligase (ADP-forming) | ATP + L-Alanine + UDP-MurNAc => ADP + Phosphate + H+ + UDP-N-acetylmuramoyl-L-alanine | cytosol_0 | 6.3.2.8 | Peptostreptococcaceae_MAG_01__testmultiplegenomes.RAST.CDS.1163 | -
UDP-N-acetylmuramoyl-L-alanine:D-glutamate ligase(ADP-forming) | D-Glutamate + ATP + UDP-N-acetylmuramoyl-L-alanine => ADP + H+ + Phosphate + UDP-N-acetylmuramoyl-L-alanyl-D-glutamate | cytosol_0 | 6.3.2.9 | unknown gene | -
glutamate racemase | L-Glutamate <=> D-Glutamate | cytosol_0 | 5.1.1.3 | Peptostreptococcaceae_MAG_01__testmultiplegenomes.RAST.CDS.1682 | -

Subsystem: D-Glutamine and D-glutamate metabolism